Path2Models BMID000000140714: C5-Branched dibasic acid metabolism
Organism: Pseudomonas syringae pv. syringae (strain B728a)
5 reactions and 9 genes.
The model assigns no subsystems; reactions are grouped by the KEGG pathway of their KEGG reaction, so a group may be only a fragment of its pathway. Arrows are two-way because the pipeline did not curate directions.

1. R03898, EC 4.2.1.35
   H2O + citraconate(2-) ⇌ D-erythro-3-methylmalate(2-)  (intracellular)
   Genes: Psyr_1983 or Psyr_1984
   KEGG R03898

2. (2R,3S)-3-methylmalate:NAD+ oxidoreductase, EC 1.1.1.85, 1.1.1.n5
   NADH(2-) + CO(2) + 2-oxobutanoate ⇌ D-erythro-3-methylmalate(2-) + NAD(+)  (intracellular)
   Genes: Psyr_1985
   KEGG R00994

3. (R)-2-Methylmalate hydro-lyase, EC 4.2.1.35
   H2O + citraconate(2-) ⇌ D-citramalate(2-)  (intracellular)
   Genes: Psyr_1983 or Psyr_1984
   KEGG R03896

4. pyruvate:pyruvate acetaldehydetransferase (decarboxylating), EC 2.2.1.6, 4.1.3.18
   H(+) + 2 pyruvate ⇌ CO(2) + 2-acetyllactate  (intracellular)
   Genes: Psyr_0846 or Psyr_0847 or MetaCyc_GJ94_858_MONOMER or MetaCyc_GJ94_859_MONOMER
   KEGG R00006, R00226

5. Itaconate:CoA ligase (ADP-forming), EC 6.2.1.5
   CoA + itaconate(2-) + ATP ⇌ itaconyl-CoA(5-) + ADP + phosphate  (intracellular)
   Genes: Psyr_2012 or Psyr_2013
   KEGG R02404

Genes: Psyr_1983, Psyr_1984, Psyr_1985, Psyr_0846, Psyr_0847, MetaCyc_GJ94_858_MONOMER, MetaCyc_GJ94_859_MONOMER, Psyr_2012, Psyr_2013